E. coli iJR904 (bioasp/meneco-pp): Nucleotide Salvage Pathway
Organism: an organism or community that the file does not name
68 reactions.
The model file names no subsystems; reactions are grouped by the subsystem or pathway that their identifiers have in BiGG, VMH, KEGG or MetaCyc, so a group may be only a fragment of its pathway.

1. Adenylate kinase, EC 2.7.4.3
   AMP C10H12N5O7P + ATP C10H12N5O13P3 <=> 2 ADP C10H12N5O10P2  (cytosol)

2. Adentylate kinase (GTP), EC 2.7.4.10, 2.7.4.4
   AMP C10H12N5O7P + GTP C10H12N5O14P3 <=> ADP C10H12N5O10P2 + GDP C10H12N5O11P2  (cytosol)

3. Adentylate kinase (ITP)
   AMP C10H12N5O7P + ITP C10H11N4O14P3 <=> ADP C10H12N5O10P2 + IDP C10H11N4O11P2  (cytosol)

4. Adenylate cyclase, EC 4.6.1.1
   ATP C10H12N5O13P3 => CAMP C10H11N5O6P + Diphosphate  (cytosol)

5. Ap4A hydrolase, EC 3.6.1.41
   P1,P4-Bis(5'-adenosyl) tetraphosphate + H2O => 2 ADP C10H12N5O10P2 + 2 H+  (cytosol)

6. Ap5A hydrolase, EC 3.6.1.61
   P1,P5-Bis(5'-adenosyl) pentaphosphate + H2O => ATP C10H12N5O13P3 + ADP C10H12N5O10P2 + 2 H+  (cytosol)

7. Cytosine deaminase, EC 3.5.4.1
   Cytosine + H2O + H+ => Ammonium + Uracil  (cytosol)

8. Pyrimidine-nucleoside phosphorylase (uracil), EC 2.4.2.2, 2.4.2.3
   Phosphate + Uridine <=> Alpha-D-Ribose 1-phosphate + Uracil  (cytosol)

9. Purine-nucleoside phosphorylase (Adenosine), EC 2.4.2.1
   Adenosine + Phosphate <=> Alpha-D-Ribose 1-phosphate + Adenine  (cytosol)

10. Adenine phosphoribosyltransferase, EC 2.4.2.7, 2.4.2.8
   Adenine + 5-Phospho-alpha-D-ribose 1-diphosphate => Diphosphate + AMP C10H12N5O7P  (cytosol)

11. Purine-nucleoside phosphorylase (Deoxyadenosine), EC 2.4.2.1
   dad-2 + Phosphate <=> Adenine + 2-Deoxy-D-ribose 1-phosphate  (cytosol)

12. Purine-nucleoside phosphorylase (Deoxyguanosine), EC 2.4.2.1, 2.4.2.4
   Deoxyguanosine + Phosphate <=> Guanine + 2-Deoxy-D-ribose 1-phosphate  (cytosol)

13. Thymidine phosphorylase, EC 2.4.2.2, 2.4.2.4
   Phosphate + Thymidine C10H14N2O5 <=> Thymine C5H6N2O2 + 2-Deoxy-D-ribose 1-phosphate  (cytosol)

14. Guanine deaminase, EC 3.5.4.3
   Guanine + H2O + H+ => Xanthine + Ammonium  (cytosol)

15. Purine-nucleoside phosphorylase (Xanthosine), EC 2.4.2.-, 2.4.2.1
   Phosphate + Xanthosine <=> Alpha-D-Ribose 1-phosphate + Xanthine  (cytosol)

16. Purine-nucleoside phosphorylase (Guanosine), EC 2.4.2.1, 2.4.2.15
   Guanosine + Phosphate <=> Alpha-D-Ribose 1-phosphate + Guanine  (cytosol)

17. Guanine phosphoribosyltransferase, EC 2.4.2.22, 2.4.2.7, 2.4.2.8
   Guanine + 5-Phospho-alpha-D-ribose 1-diphosphate => GMP C10H12N5O8P + Diphosphate  (cytosol)

18. Guanylate kinase (GMP:ATP), EC 2.7.4.8
   ATP C10H12N5O13P3 + GMP C10H12N5O8P <=> ADP C10H12N5O10P2 + GDP C10H12N5O11P2  (cytosol)

19. 5'-nucleotidase (GMP), EC 3.1.3.5
   GMP C10H12N5O8P + H2O => Guanosine + Phosphate  (cytosol)

20. Guanosine kinase, EC 2.7.1.73
   ATP C10H12N5O13P3 + Guanosine => ADP C10H12N5O10P2 + H+ + GMP C10H12N5O8P  (cytosol)

21. Purine-nucleoside phosphorylase (Inosine), EC 2.4.2.1, 2.4.2.15
   Inosine + Phosphate <=> Hypoxanthine + Alpha-D-Ribose 1-phosphate  (cytosol)

22. Hypoxanthine phosphoribosyltransferase (Hypoxanthine), EC 2.4.2.8
   Hypoxanthine + 5-Phospho-alpha-D-ribose 1-diphosphate => IMP C10H11N4O8P + Diphosphate  (cytosol)

23. 5'-nucleotidase (IMP), EC 3.1.3.5, 3.1.3.99
   H2O + IMP C10H11N4O8P => Inosine + Phosphate  (cytosol)

24. Insosine kinase, EC 2.7.1.73
   ATP C10H12N5O13P3 + Inosine => IMP C10H11N4O8P + ADP C10H12N5O10P2 + H+  (cytosol)

25. Uracil phosphoribosyltransferase, EC 2.4.2.9
   5-Phospho-alpha-D-ribose 1-diphosphate + Uracil => UMP C9H11N2O9P + Diphosphate  (cytosol)

26. 5'-nucleotidase (UMP), EC 3.1.3.5
   H2O + UMP C9H11N2O9P => Uridine + Phosphate  (cytosol)

27. Uridine kinase (GTP:Uridine), EC 2.7.1.48
   GTP C10H12N5O14P3 + Uridine => H+ + UMP C9H11N2O9P + GDP C10H12N5O11P2  (cytosol)

28. UMP kinase, EC 2.7.4.14, 2.7.4.22, 2.7.4.4
   ATP C10H12N5O13P3 + UMP C9H11N2O9P <=> ADP C10H12N5O10P2 + UDP C9H11N2O12P2  (cytosol)

29. Ribonucleoside-diphosphate reductase (UDP), EC 1.17.4.1
   Reduced thioredoxin + UDP C9H11N2O12P2 => H2O + Oxidized thioredoxin + DUDP C9H11N2O11P2  (cytosol)

30. Nucleoside-diphosphate kinase (ATP:dUDP), EC 2.7.4.6
   ATP C10H12N5O13P3 + DUDP C9H11N2O11P2 <=> ADP C10H12N5O10P2 + DUTP C9H11N2O14P3  (cytosol)

31. DUTP diphosphatase, EC 3.6.1.-, 3.6.1.23, 3.6.1.9
   DUTP C9H11N2O14P3 + H2O => DUMP C9H11N2O8P + H+ + Diphosphate  (cytosol)

32. 5'-nucleotidase (dUMP), EC 3.1.3.5, 3.1.3.89
   DUMP C9H11N2O8P + H2O => Phosphate + Deoxyuridine  (cytosol)

33. Thymidylate synthase, EC 2.1.1.45
   DUMP C9H11N2O8P + 5,10-Methylenetetrahydrofolate => 7,8-Dihydrofolate + DTMP C10H13N2O8P  (cytosol)

34. DTMP kinase, EC 2.7.4.12, 2.7.4.13, 2.7.4.9
   ATP C10H12N5O13P3 + DTMP C10H13N2O8P <=> ADP C10H12N5O10P2 + DTDP C10H13N2O11P2  (cytosol)

35. 5'-nucleotidase (dTMP), EC 3.1.3.35, 3.1.3.5, 3.1.3.89
   DTMP C10H13N2O8P + H2O => Thymidine C10H14N2O5 + Phosphate  (cytosol)

36. Thymidine kinase (ATP:thymidine), EC 2.7.1.145, 2.7.1.21
   ATP C10H12N5O13P3 + Thymidine C10H14N2O5 => ADP C10H12N5O10P2 + H+ + DTMP C10H13N2O8P  (cytosol)

37. Uridylate kinase (dUMP), EC 2.7.4.13, 2.7.4.4, 2.7.4.9
   ATP C10H12N5O13P3 + DUMP C9H11N2O8P <=> ADP C10H12N5O10P2 + DUDP C9H11N2O11P2  (cytosol)

38. Cytidine deaminase, EC 3.5.4.5
   Cytidine + H2O + H+ => Uridine + Ammonium  (cytosol)

39. Cytidine kinase (GTP), EC 2.7.1.213, 2.7.1.48
   Cytidine + GTP C10H12N5O14P3 => H+ + CMP C9H12N3O8P + GDP C10H12N5O11P2  (cytosol)

40. Cytidylate kinase (CMP), EC 2.7.4.14, 2.7.4.25
   ATP C10H12N5O13P3 + CMP C9H12N3O8P <=> ADP C10H12N5O10P2 + CDP C9H12N3O11P2  (cytosol)

41. Nucleoside-diphosphate kinase (ATP:CDP), EC 2.7.4.6
   ATP C10H12N5O13P3 + CDP C9H12N3O11P2 <=> ADP C10H12N5O10P2 + CTP C9H12N3O14P3  (cytosol)

42. Nucleoside triphosphate pyrophosphorylase (ctp), EC 3.6.1.65, 3.6.1.8, 3.6.1.9
   CTP C9H12N3O14P3 + H2O => H+ + Diphosphate + CMP C9H12N3O8P  (cytosol)

43. Ribonucleoside triphosphate reductase  CTP, EC 1.17.4.2
   CTP C9H12N3O14P3 + Reduced thioredoxin => H2O + DCTP C9H12N3O13P3 + Oxidized thioredoxin  (cytosol)

44. DCTP deaminase, EC 3.5.4.13
   DCTP C9H12N3O13P3 + H2O + H+ => Ammonium + DUTP C9H11N2O14P3  (cytosol)

45. Nucleoside-diphosphate kinase (ATP:dCDP), EC 2.7.4.6
   ATP C10H12N5O13P3 + DCDP C9H12N3O10P2 <=> ADP C10H12N5O10P2 + DCTP C9H12N3O13P3  (cytosol)

46. Nucleoside triphosphate pyrophosphorylase (dctp), EC 3.6.1.12, 3.6.1.65, 3.6.1.9
   DCTP C9H12N3O13P3 + H2O => H+ + Diphosphate + DCMP C9H12N3O7P  (cytosol)

47. Cytidylate kinase (dCMP), EC 2.7.4.13, 2.7.4.14, 2.7.4.25
   ATP C10H12N5O13P3 + DCMP C9H12N3O7P <=> ADP C10H12N5O10P2 + DCDP C9H12N3O10P2  (cytosol)

48. 5'-nucleotidase (dCMP), EC 3.1.3.5, 3.1.3.89
   DCMP C9H12N3O7P + H2O => Deoxycytidine + Phosphate  (cytosol)

49. Deoxycytidine deaminase, EC 3.5.4.5
   Deoxycytidine + H2O + H+ => Ammonium + Deoxyuridine  (cytosol)

50. Ribonucleoside-diphosphate reductase (CDP), EC 1.17.4.1
   CDP C9H12N3O11P2 + Reduced thioredoxin => DCDP C9H12N3O10P2 + H2O + Oxidized thioredoxin  (cytosol)

51. Gp4G hydrolase
   P1,P4-Bis(5'-guanosyl) tetraphosphate + H2O => 2 H+ + 2 GDP C10H12N5O11P2  (cytosol)

52. 5'-nucleotidase (XMP), EC 3.1.3.5
   H2O + Xanthosine 5'-phosphate => Xanthosine + Phosphate  (cytosol)

53. 5'-nucleotidase (AMP), EC 3.1.3.5
   AMP C10H12N5O7P + H2O => Adenosine + Phosphate  (cytosol)

54. Adenosine kinase, EC 2.7.1.20, 2.7.1.74
   Adenosine + ATP C10H12N5O13P3 => ADP C10H12N5O10P2 + H+ + AMP C10H12N5O7P  (cytosol)

55. Nucleoside triphosphate pyrophosphorylase (dttp), EC 3.6.1.19, 3.6.1.9
   DTTP C10H13N2O14P3 + H2O => H+ + DTMP C10H13N2O8P + Diphosphate  (cytosol)

56. Nucleoside triphosphate pyrophosphorylase (utp), EC 3.6.1.8, 3.6.1.9
   H2O + UTP C9H11N2O15P3 => H+ + UMP C9H11N2O9P + Diphosphate  (cytosol)

57. Nucleoside triphosphate tripolyhydrolase
   GTP C10H12N5O14P3 + H2O => Guanosine + Inorganic triphosphate  (cytosol)

58. Ribonucleoside-diphosphate reductase (GDP), EC 1.17.4.1
   GDP C10H12N5O11P2 + Reduced thioredoxin => H2O + DGDP C10H12N5O10P2 + Oxidized thioredoxin  (cytosol)

59. Nucleoside-diphosphate kinase (ATP:dGDP), EC 2.7.4.6
   ATP C10H12N5O13P3 + DGDP C10H12N5O10P2 <=> ADP C10H12N5O10P2 + DGTP C10H12N5O13P3  (cytosol)

60. Nucleoside triphosphate pyrophosphorylase (dgtp), EC 3.6.1.-, 3.6.1.19, 3.6.1.9
   DGTP C10H12N5O13P3 + H2O => DGMP C10H12N5O7P + H+ + Diphosphate  (cytosol)

61. Nucleoside triphosphate tripolyhydrolase, EC 3.1.5.1
   DGTP C10H12N5O13P3 + H2O => Deoxyguanosine + Inorganic triphosphate  (cytosol)

62. Ribonucleoside triphosphate reductase  GTP, EC 1.17.4.2
   GTP C10H12N5O14P3 + Reduced thioredoxin => H2O + Oxidized thioredoxin + DGTP C10H12N5O13P3  (cytosol)

63. Ribonucleoside triphosphate reductase  UTP, EC 1.17.4.2
   Reduced thioredoxin + UTP C9H11N2O15P3 => H2O + Oxidized thioredoxin + DUTP C9H11N2O14P3  (cytosol)

64. Deoxyadenosine deaminase, EC 3.5.4.4
   dad-2 + H2O + H+ => Deoxyinosine + Ammonium  (cytosol)

65. Deoxyadenylate kinase, EC 2.7.4.11, 2.7.4.13, 2.7.4.3
   ATP C10H12N5O13P3 + DAMP C10H12N5O6P <=> ADP C10H12N5O10P2 + DADP C10H12N5O9P2  (cytosol)

66. Nucleoside-diphosphate kinase (ATP:dADP), EC 2.7.4.6
   ATP C10H12N5O13P3 + DADP C10H12N5O9P2 <=> ADP C10H12N5O10P2 + DATP C10H12N5O12P3  (cytosol)

67. Nucleoside triphosphate pyrophosphorylase (datp), EC 3.6.1.19, 3.6.1.9
   DATP C10H12N5O12P3 + H2O => H+ + DAMP C10H12N5O6P + Diphosphate  (cytosol)

68. 5'-nucleotidase (dAMP), EC 3.1.3.5, 3.1.3.89
   DAMP C10H12N5O6P + H2O => Phosphate + dad-2  (cytosol)